Puniya2021 - Naive CD4+ T cell metabolic model (tkn-tub/bioelectrodynamics): Galactose metabolism
Organism: Homo sapiens
9 reactions and 12 genes.

reaction | equation | compartment | EC | gene rule | PMID
GALK: Galactokinase | ATP + D-Galactose -> ADP + (2R,3R,4S,5R,6R)-3,4,5-Trihydroxy-6-(Hydroxymethyl)Oxan-2-Yl Phosphate + H+ | cytoplasm | 2.7.1.6 | GALK1 or GALK2 | 4371022
GALT: Galactose-1-Phosphate Uridylyltransferase | (2R,3R,4S,5R,6R)-3,4,5-Trihydroxy-6-(Hydroxymethyl)Oxan-2-Yl Phosphate + H+ + Uridine-5'-TrIphosphate <-> Diphosphate + Uridine-5'-Diphosphate-D-Galactose | cytoplasm | 2.7.7.12 | GALT | 1427861
UDPG4E: UDPglucose 4-Epimerase | Uridine-5'-Diphosphate-Glucose <-> Uridine-5'-Diphosphate-D-Galactose | cytoplasm | 5.1.3.2 | GALE | 11117433
UGLT: UDPglucose-Hexose-1-Phosphate Uridylyltransferase | (2R,3R,4S,5R,6R)-3,4,5-Trihydroxy-6-(Hydroxymethyl)Oxan-2-Yl Phosphate + Uridine-5'-Diphosphate-Glucose <-> D-Glucose 1-Phosphate + Uridine-5'-Diphosphate-D-Galactose | cytoplasm | 2.7.7.12 | GALT | 12923184
GALU: UTP-Glucose-1-Phosphate Uridylyltransferase | D-Glucose 1-Phosphate + H+ + Uridine-5'-TrIphosphate <-> Diphosphate + Uridine-5'-Diphosphate-Glucose | cytoplasm | 2.7.7.9 | UGP2 | 9119383
GALOR: D-Galactose:NADP+ 1-Oxidoreductase | D-Galactose + H+ + NADPH <-> Galactitol + NADP+ | cytoplasm | 1.1.1.21 | AKR1B1 or AKR1A1 | 12704219
HMR_4831: Lactose: (Acceptor) 3-Oxidoreductase | Lactose + NAD+ <-> 3-Ketolactose + H+ + NADH | extracellular | 1.1.99.13 | - | -
HMR_8762: Fructose-Bisphosphate Aldolase | D-Tagatofuranose 6-Phosphate <-> Dihydroxyacetone Phosphate + D-Glyceraldehyde | cytoplasm | 4.1.2.13 | ALDOC or ALDOB or ALDOA | -
LACZe: B-Galactosidase, Extracellular | H2O + Lactose -> D-Galactose + D-Glucose | extracellular | 3.2.1.23 | LCT or GLB1 | 5774109